Tryptophan metabolism in Blautia hydrogenotrophica (metagenomic species pangenome msp_0112)
Subsystem of Gut microbiome atlas model msp_0112, a genome-scale metabolic model of Blautia hydrogenotrophica (metagenomic species pangenome msp_0112). It holds 9 reactions.
The model file names no subsystems; reactions are grouped by the subsystem or pathway that their identifiers have in BiGG, VMH, KEGG or MetaCyc, so a group may be only a fragment of its pathway.

1. N-Formylanthranilate amidohydrolase, EC 3.5.1.9
   H2O + Formylanthranilate <=> Formate + H+ + Anthranilate  (cytosol)

2. N-Formyl-L-kynurenine amidohydrolase, EC 3.5.1.9
   H2O + N-Formylkynurenine <=> Formate + H+ + L-Kynurenine  (cytosol)

3. Aryl-formylamine amidohydrolase, EC 3.5.1.9
   H2O + 5-Hydroxy-N-formylkynurenine <=> Formate + H+ + 5-Hydroxykynurenine  (cytosol)

4. L-Kynurenine:2-oxoglutarate aminotransferase, EC 2.6.1.7
   2-Oxoglutarate + L-Kynurenine <=> L-Glutamate + 4-(2-Aminophenyl)-2,4-dioxobutanoate  (cytosol)

5. 3-Hydroxy-L-kynurenine:2-oxoglutarate aminotransferase, EC 2.6.1.7
   2-Oxoglutarate + 3-Hydroxy-L-kynurenine <=> L-Glutamate + 4-(2-Amino-3-hydroxyphenyl)-2,4-dioxobutanoate  (cytosol)

6. Indole-3-acetaldehyde:NAD+ oxidoreductase, EC 1.2.1.3
   H2O + NAD + Indoleacetaldehyde => NADH + 2 H+ + Indoleacetate  (cytosol)

7. Indole-3-acetamide amidohydrolase, EC 3.5.1.4
   H2O + Indole-3-acetamide => NH3 + Indoleacetate  (cytosol)

8. 5-Hydroxyindoleacetaldehyde:NAD+ oxidoreductase, EC 1.2.1.3
   H2O + NAD + 5-Hydroxyindoleacetaldehyde => NADH + 2 H+ + 5-Hydroxyindoleacetate  (cytosol)

9. Hydorogen-peroxide:hydrogen-peroxide oxidoreductase, EC 1.11.1.6
   4 O2 + 2 3-Hydroxyanthranilate => 2 H2O2 + 2 O2- + Cinnavalininate  (cytosol)